One subsystem of iMF217_v2 (mfondi/CDKL5_recombinant_production), a genome-scale metabolic model of an organism or community that the file does not name: 10 reactions and 18 genes.
The model file names no subsystems; reactions are grouped by the subsystem or pathway that their identifiers have in BiGG, VMH, KEGG or MetaCyc, so a group may be only a fragment of its pathway.

1. 4-amino-2-methyl-5-phosphomethylpyrimidine synthetase, EC 3.4.11.1, 3.4.11.2, 3.4.11.23
   H2O + R-S-Cysteinylglycine <-> Glycine + R-S-Alanine  (cytosol)
   Genes: PSHA_RS11765

2. gamma-L-Glutamyl-L-cysteine:glycine ligase (ADP-forming), EC 6.3.2.3
   ATP + Glycine + gamma-Glutamylcysteine -> ADP + Phosphate + GSH + H+  (cytosol)
   Genes: PSHA_RS12795
   Note: KEGG_RID:R00497

3. gamma-L-Glutamyl-L-cysteinyl-glycine:spermidine ligase (ADP-forming), EC 6.3.1.8, 6.3.1.9
   ATP + GSH + Spermidine -> ADP + Phosphate + H+ + Glutathionylspermidine  (cytosol)
   Genes: PSHA_RS12100
   Note: KEGG_RID:R01917
PROTEIN_CLASS:6.3.1.9

4. gamma-L-Glutamyl-L-cysteinyl-glycine:spermidine amidase, EC 3.5.1.-, 3.5.1.78
   H2O + Glutathionylspermidine <-> GSH + Spermidine  (cytosol)
   Genes: PSHA_RS12100
   Note: KEGG_RID:R01918
PROTEIN_CLASS:3.5.1.78

5. Glutathione:hydrogen-peroxide oxidoreductase, EC 1.11.1.9
   H2O2 + 2 GSH <-> 2 H2O + Oxidized glutathione  (cytosol)
   Genes: PSHA_RS06175 or PSHA_RS12245
   Note: KEGG_RID:R00274
PROTEIN_CLASS:1.11.1.9

6. glutathione:NADP+ oxidoreductase, EC 1.6.4.2, 1.8.1.7
   NADPH + H+ + Oxidized glutathione -> NADP + 2 GSH  (cytosol)
   Genes: PSHA_RS01785
   Note: KEGG_RID:R00115
PROTEIN_CLASS:1.8.1.7

7. glutathione hydralase (periplasmic), EC 2.3.2.2, 3.4.19.13
   H2O + GSH <-> L-Glutamate + Cys-Gly  (cytosol)
   Genes: PSHA_RS07690
   Note: KEGG_RID:R00494
PROTEIN_CLASS:2.3.2.2

8. L-Glutamate:L-cysteine gamma-ligase (ADP-forming), EC 6.3.2.2
   ATP + L-Glutamate + L-Cysteine -> ADP + Phosphate + H+ + gamma-Glutamylcysteine  (cytosol)
   Genes: PSHA_RS15385 or PSHA_RS04575
   Note: KEGG_RID:R00894

9. membrane alanyl aminopeptidase, EC 3.4.11.1, 3.4.11.2, 3.4.11.23
   H2O + Cys-Gly <-> Glycine + L-Cysteine  (cytosol)
   Genes: PSHA_RS02985 or PSHA_RS16300 or (PSHA_RS05670 and PSHA_RS07310) or (PSHA_RS10065 and PSHA_RS11940) or PSHA_RS08210 or PSHA_RS12270
   Note: KEGG_RID:R00899
PROTEIN_CLASS:3.4.11.2

10. S-adenosylmethioninamine:cadaverine 3-aminopropyltransferase, EC 2.5.1.16
   S-Adenosylmethioninamine + Cadaverine <-> H+ + 5-Methylthioadenosine + Aminopropylcadaverine  (cytosol)
   Genes: PSHA_RS13965

Subsystem: Glutathione metabolism